Aromatic Compounds Degradation, Gallic acid Metabolism in an organism or community that the file does not name
Subsystem of 15070 (SBRG/Pseudomonas_putida_GEMs), a genome-scale metabolic model of an organism or community that the file does not name. It holds 4 reactions and 5 genes.
The model file names no subsystems; reactions are grouped by the subsystem or pathway that their identifiers have in BiGG, VMH, KEGG or MetaCyc, so a group may be only a fragment of its pathway.

reaction | equation | compartment | EC | gene rule | PMID
GADOX: Gallic acid dioxygenase | Gallic acid + O2 → 2 H+ + 4-oxalomesaconate (keto form) | cytosol | - | glllA [PP_2518] | -
OMAIS: 4 oxalmesaconate isomerase | 4-oxalomesaconate (keto form) ⇌ 4-Carboxy-2-hydroxyhexa-2,4-dienedioate | cytosol | 5.3.3.10 | PP_2513 | -
OMAHY: 4 oxalmesaconate hydratase | H2O + 4-Carboxy-2-hydroxyhexa-2,4-dienedioate → 4-oxalcitromalate | cytosol | 4.2.1.80 | gllB [PP_2515] or 12633_02713 | -
OCAALD: 4 oxalcitromalate aldolase | 4-oxalcitromalate → Oxaloacetate + Pyruvate | cytosol | 4.1.3.17 | PP_2514 | -